Biosynthesis of secondary metabolites - unclassified in an organism that the file does not name
Subsystem of halo_keggmodel_40 (Halo-GEM), a genome-scale metabolic model of an organism that the file does not name. It holds 3 reactions and 6 genes.

1. acetyl-CoA:L-serine O-acetyltransferase, EC 2.3.1.30
   Acetyl-CoA + L-Serine <=> CoA + O-Acetyl-L-serine  (system)
   Genes: g2615
   Note: Included by getKEGGModelFromOrganism (using HMMs)

2. Anthranilate:CoA ligase (AMP-forming), EC 6.2.1.32
   ATP + CoA + Anthranilate <=> Diphosphate + AMP + Anthraniloyl-CoA  (system)
   Genes: g3257
   Note: Included by getKEGGModelFromOrganism (using HMMs)

3. L-dihydroanticapsin:NAD+ oxidoreductase, EC 1.1.1.385
   NAD+ + L-Dihydroanticapsin <=> NADH + H+ + L-Anticapsin  (system)
   Genes: g0091 or g2736 or g3283 or g2512
   Note: Included by getKEGGModelFromOrganism (using HMMs)